One subsystem of Male whole body metabolic reconstruction, Harvey. (Digital-Metabolic-Twin-Centre/gpuGEM), a genome-scale metabolic model of Homo sapiens: 47122 reactions and 439 genes (part 49 of 230).
The model file names no subsystems; reactions are grouped by the subsystem or pathway that their identifiers have in BiGG, VMH, KEGG or MetaCyc, so a group may be only a fragment of its pathway.

reaction | equation | compartment | EC | gene rule | PMID
sIEC_CYSALANaEx[bpI] | sIEC_ala_L [cytosol] + sIEC_na1 [bpI] + sIEC_cys_L [bpI] → sIEC_na1 [cytosol] + sIEC_cys_L [cytosol] + sIEC_ala_L [bpI] | several | - | SLC1A4 or SLC1A5 | -
sIEC_34DHPHEALAt7e[bpI] | sIEC_34dhphe [cytosol] + sIEC_ala_L [bpI] → sIEC_ala_L [cytosol] + sIEC_34dhphe [bpI] | several | - | (SLC7A8) and (SLC3A2) | -
sIEC_EX_34dhphe[bpI]_[bp] | sIEC_34dhphe [bpI] → 34dhphe [bp] | several | - | - | -
sIEC_SERALANaEx[bpI] | sIEC_ala_L [cytosol] + sIEC_na1 [bpI] + sIEC_ser_L [bpI] → sIEC_na1 [cytosol] + sIEC_ser_L [cytosol] + sIEC_ala_L [bpI] | several | - | SLC1A4 or SLC1A5 | -
sIEC_ALACYSNaEx[bpI] | sIEC_cys_L [cytosol] + sIEC_na1 [bpI] + sIEC_ala_L [bpI] → sIEC_na1 [cytosol] + sIEC_ala_L [cytosol] + sIEC_cys_L [bpI] | several | - | SLC1A4 or SLC1A5 | -
sIEC_THRALANaEx[bpI] | sIEC_ala_L [cytosol] + sIEC_na1 [bpI] + sIEC_thr_L [bpI] → sIEC_na1 [cytosol] + sIEC_thr_L [cytosol] + sIEC_ala_L [bpI] | several | - | SLC1A4 or SLC1A5 | -
sIEC_r1571[bpI] | sIEC_ile_L [cytosol] + sIEC_ala_L [bpI] → sIEC_ala_L [cytosol] + sIEC_ile_L [bpI] | several | - | SLC7A5 | -
sIEC_CYSTALArBATtc[luI] | sIEC_ala_L [cytosol] + sIEC_Lcystin [luI] → sIEC_ala_L [luI] + sIEC_Lcystin [cytosol] | several | - | SLC7A9 and SLC3A1 | -
sIEC_r1565[luI] | sIEC_leu_L [cytosol] + sIEC_ala_L [luI] → sIEC_leu_L [luI] + sIEC_ala_L [cytosol] | several | - | SLC7A5 | -
sIEC_ALAPAT4te | sIEC_ala_L [extracellular space] ⇌ sIEC_ala_L [cytosol] | several | - | SLC36A4 | -
sIEC_ALAPAT4te[bpI] | sIEC_ala_L [cytosol] → sIEC_ala_L [bpI] | several | - | SLC36A4 | -
sIEC_r1562[bpI] | sIEC_phe_L [cytosol] + sIEC_ala_L [bpI] → sIEC_ala_L [cytosol] + sIEC_phe_L [bpI] | several | - | SLC7A5 | -
sIEC_34DHPHEPHEt1e[bpI] | sIEC_34dhphe [cytosol] + sIEC_phe_L [bpI] → sIEC_phe_L [cytosol] + sIEC_34dhphe [bpI] | several | - | (SLC7A8) and (SLC3A2) | -
sIEC_ASNPHELAT2tc | sIEC_phe_L [cytosol] + sIEC_asn_L [extracellular space] → sIEC_asn_L [cytosol] + sIEC_phe_L [extracellular space] | several | - | SLC7A8 and SLC3A2 | -
sIEC_CYSASNNaEx[luI] | sIEC_na1 [luI] + sIEC_asn_L [cytosol] + sIEC_cys_L [luI] → sIEC_na1 [cytosol] + sIEC_asn_L [luI] + sIEC_cys_L [cytosol] | several | - | SLC1A5 | -
sIEC_ASNt4[luI] | sIEC_na1 [luI] + sIEC_asn_L [luI] → sIEC_na1 [cytosol] + sIEC_asn_L [cytosol] | several | - | SLC38A1 or SLC6A14 or SLC38A2 or SLC38A4 or (SLC6A19 and CLTRN) or (SLC6A19 and ACE2) | -
sIEC_GLNASNNaEx[luI] | sIEC_na1 [luI] + sIEC_asn_L [cytosol] + sIEC_gln_L [luI] → sIEC_na1 [cytosol] + sIEC_asn_L [luI] + sIEC_gln_L [cytosol] | several | - | SLC1A5 | -
sIEC_ASNCYSNaEx[luI] | sIEC_na1 [luI] + sIEC_asn_L [luI] + sIEC_cys_L [cytosol] → sIEC_na1 [cytosol] + sIEC_asn_L [cytosol] + sIEC_cys_L [luI] | several | - | SLC1A5 | -
sIEC_SERASNNaEx[luI] | sIEC_na1 [luI] + sIEC_asn_L [cytosol] + sIEC_ser_L [luI] → sIEC_na1 [cytosol] + sIEC_asn_L [luI] + sIEC_ser_L [cytosol] | several | - | SLC1A5 | -
sIEC_ASNGLNNaEx[luI] | sIEC_na1 [luI] + sIEC_asn_L [luI] + sIEC_gln_L [cytosol] → sIEC_na1 [cytosol] + sIEC_asn_L [cytosol] + sIEC_gln_L [luI] | several | - | SLC1A5 | -
sIEC_THRASNNaEx[luI] | sIEC_na1 [luI] + sIEC_asn_L [cytosol] + sIEC_thr_L [luI] → sIEC_na1 [cytosol] + sIEC_asn_L [luI] + sIEC_thr_L [cytosol] | several | - | SLC1A5 | -
sIEC_ASNSERNaEx[luI] | sIEC_na1 [luI] + sIEC_asn_L [luI] + sIEC_ser_L [cytosol] → sIEC_na1 [cytosol] + sIEC_asn_L [cytosol] + sIEC_ser_L [luI] | several | - | SLC1A5 | -
sIEC_r2532 | sIEC_asn_L [extracellular space] ⇌ sIEC_asn_L [cytosol] | several | - | SLC43A1 | -
sIEC_r2532[bpI] | sIEC_asn_L [bpI] ⇌ sIEC_asn_L [cytosol] | several | - | SLC43A1 | -
sIEC_CYSSNAT5tc[luI] | sIEC_h [cytosol] + sIEC_na1 [luI] + sIEC_cys_L [luI] ⇌ sIEC_na1 [cytosol] + sIEC_h [luI] + sIEC_cys_L [cytosol] | several | - | SLC38A5 | -
sIEC_CYSGLUexR | sIEC_cys_L [extracellular space] + sIEC_gln_L [cytosol] ⇌ sIEC_cys_L [cytosol] + sIEC_gln_L [extracellular space] | several | - | (SLC3A2 and SLC7A10) or (SLC7A5 and SLC3A2) | -
sIEC_CYSGLYexR | sIEC_cys_L [cytosol] + sIEC_gly [extracellular space] → sIEC_cys_L [extracellular space] + sIEC_gly [cytosol] | several | - | (SLC3A2 and SLC7A8) or (SLC3A2 and SLC7A8) or (SLC7A10 and SLC3A2) | -
sIEC_r1641 | sIEC_cys_L [extracellular space] + sIEC_ile_L [cytosol] → sIEC_cys_L [cytosol] + sIEC_ile_L [extracellular space] | several | - | SLC7A5 | -
sIEC_CYStec | sIEC_cys_L [extracellular space] ⇌ sIEC_cys_L [cytosol] | several | - | SLC43A2 | -
sIEC_GLNCYSNaEx[luI] | sIEC_na1 [luI] + sIEC_cys_L [cytosol] + sIEC_gln_L [luI] → sIEC_na1 [cytosol] + sIEC_cys_L [luI] + sIEC_gln_L [cytosol] | several | - | SLC1A5 | -
sIEC_CYSt4[luI] | sIEC_na1 [luI] + sIEC_cys_L [luI] → sIEC_na1 [cytosol] + sIEC_cys_L [cytosol] | several | - | SLC6A14 or SLC38A2 or (SLC6A19 and CLTRN) or (SLC6A19 and ACE2) | -
sIEC_SERCYSNaEx | sIEC_na1 [extracellular space] + sIEC_cys_L [cytosol] + sIEC_ser_L [extracellular space] → sIEC_na1 [cytosol] + sIEC_cys_L [extracellular space] + sIEC_ser_L [cytosol] | several | - | SLC1A4 or SLC1A5 | -
sIEC_CYSPHELAT2tc | sIEC_cys_L [extracellular space] + sIEC_phe_L [cytosol] → sIEC_cys_L [cytosol] + sIEC_phe_L [extracellular space] | several | - | SLC7A8 and SLC3A2 | -
sIEC_SERCYSNaEx[luI] | sIEC_na1 [luI] + sIEC_cys_L [cytosol] + sIEC_ser_L [luI] → sIEC_na1 [cytosol] + sIEC_cys_L [luI] + sIEC_ser_L [cytosol] | several | - | SLC1A4 or SLC1A5 | -
sIEC_CYSGLNNaEx[luI] | sIEC_na1 [luI] + sIEC_cys_L [luI] + sIEC_gln_L [cytosol] → sIEC_na1 [cytosol] + sIEC_cys_L [cytosol] + sIEC_gln_L [luI] | several | - | SLC1A5 | -
sIEC_THRCYSNaEx | sIEC_na1 [extracellular space] + sIEC_cys_L [cytosol] + sIEC_thr_L [extracellular space] → sIEC_na1 [cytosol] + sIEC_cys_L [extracellular space] + sIEC_thr_L [cytosol] | several | - | SLC1A4 or SLC1A5 | -
sIEC_CYSSERNaEx | sIEC_na1 [extracellular space] + sIEC_cys_L [extracellular space] + sIEC_ser_L [cytosol] → sIEC_na1 [cytosol] + sIEC_cys_L [cytosol] + sIEC_ser_L [extracellular space] | several | - | SLC1A4 or SLC1A5 | -
sIEC_THRCYSNaEx[luI] | sIEC_na1 [luI] + sIEC_cys_L [cytosol] + sIEC_thr_L [luI] → sIEC_na1 [cytosol] + sIEC_cys_L [luI] + sIEC_thr_L [cytosol] | several | - | SLC1A4 or SLC1A5 | -
sIEC_CYSSERNaEx[luI] | sIEC_na1 [luI] + sIEC_cys_L [luI] + sIEC_ser_L [cytosol] → sIEC_na1 [cytosol] + sIEC_cys_L [cytosol] + sIEC_ser_L [luI] | several | - | SLC1A4 or SLC1A5 | -
sIEC_CYSGLUexR[bpI] | sIEC_gln_L [cytosol] + sIEC_cys_L [bpI] ⇌ sIEC_cys_L [cytosol] + sIEC_gln_L [bpI] | several | - | (SLC3A2 and SLC7A10) or (SLC7A5 and SLC3A2) | -
sIEC_CYSGLYexR[bpI] | sIEC_cys_L [cytosol] + sIEC_gly [bpI] → sIEC_gly [cytosol] + sIEC_cys_L [bpI] | several | - | (SLC3A2 and SLC7A8) or (SLC3A2 and SLC7A8) or (SLC7A10 and SLC3A2) | -
sIEC_34DHPHECYSt11e[bpI] | sIEC_34dhphe [cytosol] + sIEC_cys_L [bpI] → sIEC_cys_L [cytosol] + sIEC_34dhphe [bpI] | several | - | (SLC7A8) and (SLC3A2) | -
sIEC_CYStec[bpI] | sIEC_cys_L [bpI] ⇌ sIEC_cys_L [cytosol] | several | - | SLC43A2 | -
sIEC_SERCYSNaEx[bpI] | sIEC_cys_L [cytosol] + sIEC_na1 [bpI] + sIEC_ser_L [bpI] → sIEC_na1 [cytosol] + sIEC_ser_L [cytosol] + sIEC_cys_L [bpI] | several | - | SLC1A4 or SLC1A5 | -
sIEC_r1641[bpI] | sIEC_ile_L [cytosol] + sIEC_cys_L [bpI] → sIEC_cys_L [cytosol] + sIEC_ile_L [bpI] | several | - | SLC7A5 | -
sIEC_THRCYSNaEx[bpI] | sIEC_cys_L [cytosol] + sIEC_na1 [bpI] + sIEC_thr_L [bpI] → sIEC_na1 [cytosol] + sIEC_thr_L [cytosol] + sIEC_cys_L [bpI] | several | - | SLC1A4 or SLC1A5 | -
sIEC_CYSPHELAT2tc[bpI] | sIEC_phe_L [cytosol] + sIEC_cys_L [bpI] → sIEC_cys_L [cytosol] + sIEC_phe_L [bpI] | several | - | SLC7A8 and SLC3A2 | -
sIEC_LEUPHELAT2tc[bpI] | sIEC_phe_L [cytosol] + sIEC_leu_L [bpI] ⇌ sIEC_leu_L [cytosol] + sIEC_phe_L [bpI] | several | - | SLC7A8 and SLC3A2 | -
sIEC_34DHPHELAT1tc[luI] | sIEC_34dhphe [luI] + sIEC_leu_L [cytosol] → sIEC_34dhphe [cytosol] + sIEC_leu_L [luI] | several | - | SLC7A5 and SLC3A2 | -
sIEC_34DHPHETRPt4e | sIEC_34dhphe [cytosol] + sIEC_trp_L [extracellular space] → sIEC_34dhphe [extracellular space] + sIEC_trp_L [cytosol] | several | - | (SLC7A8) and (SLC3A2) | -
sIEC_TRPt | sIEC_trp_L [extracellular space] ⇌ sIEC_trp_L [cytosol] | several | - | SLC6A14 or (SLC6A19 and CLTRN) or (SLC6A19 and ACE2) | -
sIEC_TRPt[bpI] | sIEC_trp_L [bpI] ⇌ sIEC_trp_L [cytosol] | several | - | SLC6A14 or (SLC6A19 and CLTRN) or (SLC6A19 and ACE2) | -
sIEC_34DHPHETYRt5e | sIEC_34dhphe [cytosol] + sIEC_tyr_L [extracellular space] → sIEC_34dhphe [extracellular space] + sIEC_tyr_L [cytosol] | several | - | (SLC7A8) and (SLC3A2) | -
sIEC_TYRt | sIEC_tyr_L [extracellular space] ⇌ sIEC_tyr_L [cytosol] | several | - | SLC16A10 | -
sIEC_TYRt[bpI] | sIEC_tyr_L [bpI] ⇌ sIEC_tyr_L [cytosol] | several | - | SLC16A10 | -
sIEC_34DHPHEVALt6e | sIEC_34dhphe [cytosol] + sIEC_val_L [extracellular space] → sIEC_34dhphe [extracellular space] + sIEC_val_L [cytosol] | several | - | (SLC7A8) and (SLC3A2) | -
sIEC_VALtec | sIEC_val_L [extracellular space] ⇌ sIEC_val_L [cytosol] | several | - | SLC43A1 or SLC43A2 | -
sIEC_VALtec[bpI] | sIEC_val_L [bpI] ⇌ sIEC_val_L [cytosol] | several | - | SLC43A1 or SLC43A2 | -
sIEC_VALt5m | sIEC_val_L [cytosol] ⇌ sIEC_val_L [mitochondrion] | several | - | - | -
sIEC_34DHPHEALAt7e | sIEC_34dhphe [cytosol] + sIEC_ala_L [extracellular space] → sIEC_34dhphe [extracellular space] + sIEC_ala_L [cytosol] | several | - | (SLC7A8) and (SLC3A2) | -
sIEC_34DHPHEASPt8e | sIEC_34dhphe [cytosol] + sIEC_asp_L [extracellular space] → sIEC_34dhphe [extracellular space] + sIEC_asp_L [cytosol] | several | - | (SLC7A8) and (SLC3A2) | -
sIEC_34DHPHEGLUt9e | sIEC_34dhphe [cytosol] + sIEC_glu_L [extracellular space] → sIEC_34dhphe [extracellular space] + sIEC_glu_L [cytosol] | several | - | (SLC7A8) and (SLC3A2) | -
sIEC_GLUt2m | sIEC_h [cytosol] + sIEC_glu_L [cytosol] ⇌ sIEC_glu_L [mitochondrion] + sIEC_h [mitochondrion] | several | - | SLC25A18 or SLC25A12 or SLC25A22 or SLC25A13 | -
sIEC_ORNt4m | sIEC_h [cytosol] + sIEC_orn [mitochondrion] + sIEC_citr_L [cytosol] ⇌ sIEC_h [mitochondrion] + sIEC_orn [cytosol] + sIEC_citr_L [mitochondrion] | several | - | SLC25A15 or SLC25A2 | -
sIEC_CITRtm | sIEC_citr_L [mitochondrion] ⇌ sIEC_citr_L [cytosol] | several | - | SLC25A2 or SLC25A15 | -
sIEC_r0817 | sIEC_citr_L [extracellular space] ⇌ sIEC_citr_L [cytosol] | several | - | SLC7A2 | -
sIEC_r0817[bpI] | sIEC_citr_L [cytosol] → sIEC_citr_L [bpI] | several | - | SLC7A2 | -
sIEC_EX_citr[bpI]_[bp] | sIEC_citr_L [bpI] → citr_L [bp] | several | - | - | -
sIEC_EX_citr_L[bpI]_[bp] | sIEC_citr_L [bpI] → citr_L [bp] | several | - | - | -
sIEC_CYOR_u10mi | 2 sIEC_h [mitochondrion] + 2 sIEC_ficytC [mitochondrion] + sIEC_q10h2 [mitochondrion] → 2 sIEC_focytC [mitochondrion] + sIEC_q10 [mitochondrion] + 4 sIEC_h [compartment i] | several | - | (UQCRC1 and UQCRH and MT-CYB and UQCR10 and UQCR11 and UQCRC2 and UQCRFS1 and CYC1 and UQCRQ and UQCRB) or (UQCRC1 and UQCRH and MT-CYB and UQCR10 and UQCR11 and UQCRC2 and CYC1 and UQCRFS1 and UQCRQ and UQCRB) | -
sIEC_CYOOm3i | 7.92 sIEC_h [mitochondrion] + sIEC_o2 [mitochondrion] + 4 sIEC_focytC [mitochondrion] → 1.96 sIEC_h2o [mitochondrion] + 4 sIEC_ficytC [mitochondrion] + 0.02 sIEC_o2s [mitochondrion] + 4 sIEC_h [compartment i] | several | - | COX8A and COX7A2 and COX5B and COX4I1 and COX8C and COX7A2L and COX7C and MT-CO1 and COX7B and COX6A2 and COX6C and MT-CO2 and COX5A and COX6B2 and MT-CO3 and COX7B2 and COX7A1 and COX6B1 and COX4I2 and COX6A1 | -
sIEC_PIt2mi | sIEC_h [compartment i] + sIEC_pi [compartment i] → sIEC_h [mitochondrion] + sIEC_pi [mitochondrion] | several | - | (SLC25A3) or (SLC25A3) or (SLC25A3) or (SLC25A3) | -
sIEC_NADH2_u10mi | sIEC_nadh [mitochondrion] + 5 sIEC_h [mitochondrion] + sIEC_q10 [mitochondrion] → sIEC_nad [mitochondrion] + sIEC_q10h2 [mitochondrion] + 4 sIEC_h [compartment i] | several | - | (NDUFB9 and NDUFS2 and NDUFS1 and NDUFA6 and NDUFA12 and NDUFB3 and NDUFB4 and NDUFS6 and NDUFC2 and NDUFA3 and NDUFA1 and NDUFS7 and NDUFS8 and NDUFB6 and NDUFC1 and NDUFA10 and NDUFS5 and NDUFB10 and MT-ND3 and TUSC3 and NDUFS3 and MT-ND6 and MT-ND4L and NDUFB1 and NDUFA7 and NDUFV1 and NDUFA5 and MT-ND4 and COXFA4 and NDUFA13 and NDUFB8 and NDUFA9 and NDUFA11 and NDUFB5 and NDUFS4 and NDUFB7 and MT-ND2 and NDUFA2 and NDUFA8 and NDUFB2 and MT-ND1 and NDUFV3 and NDUFAB1 and NDUFV2 and MT-ND5) or (NDUFB9 and NDUFS2 and NDUFS1 and NDUFA12 and NDUFA6 and NDUFB3 and NDUFB4 and NDUFS6 and NDUFA3 and NDUFC2 and NDUFA1 and NDUFS7 and NDUFS8 and TUSC3 and NDUFC1 and NDUFV3 and NDUFA10 and NDUFS5 and NDUFB10 and MT-ND3 and NDUFS3 and MT-ND6 and NDUFB6 and MT-ND4L and NDUFB1 and NDUFA7 and NDUFA5 and NDUFV1 and MT-ND4 and COXFA4 and NDUFA13 and NDUFB8 and NDUFA9 and NDUFA11 and NDUFB5 and NDUFS4 and MT-ND2 and NDUFB7 and NDUFA2 and NDUFA8 and NDUFB2 and NDUFAB1 and MT-ND1 and MT-ND5 and NDUFV2) or (NDUFB9 and NDUFS2 and NDUFS1 and NDUFA12 and NDUFA6 and NDUFB3 and NDUFB4 and NDUFS6 and NDUFC2 and NDUFA3 and NDUFS7 and NDUFA1 and NDUFS8 and TUSC3 and NDUFB6 and NDUFC1 and NDUFA10 and NDUFS5 and NDUFB10 and MT-ND3 and NDUFS3 and MT-ND6 and MT-ND4L and NDUFB1 and NDUFA7 and NDUFA5 and NDUFV1 and MT-ND4 and COXFA4 and NDUFA13 and NDUFB8 and NDUFA9 and NDUFB5 and NDUFA11 and NDUFS4 and MT-ND2 and NDUFB7 and NDUFA2 and NDUFA8 and NDUFB2 and NDUFV3 and NDUFAB1 and MT-ND1 and MT-ND5 and NDUFV2) or (NDUFB9 and NDUFS2 and NDUFS1 and NDUFA6 and NDUFA12 and NDUFB3 and NDUFB4 and NDUFS6 and NDUFC2 and NDUFA3 and NDUFS7 and NDUFA1 and NDUFS8 and NDUFC1 and NDUFA10 and NDUFS5 and MT-ND3 and NDUFB10 and NDUFS3 and TUSC3 and MT-ND6 and NDUFB6 and MT-ND4L and NDUFB1 and NDUFA7 and NDUFV1 and NDUFA5 and MT-ND4 and COXFA4 and NDUFA13 and NDUFB8 and NDUFA9 and NDUFB5 and NDUFA11 and NDUFS4 and NDUFB7 and MT-ND2 and NDUFA2 and NDUFA8 and NDUFB2 and NDUFAB1 and MT-ND1 and NDUFV3 and NDUFV2 and MT-ND5) or (NDUFB9 and NDUFS2 and NDUFS1 and NDUFA12 and NDUFA6 and NDUFB3 and NDUFB4 and NDUFS6 and NDUFA3 and NDUFC2 and NDUFA1 and NDUFS7 and NDUFS8 and NDUFC1 and NDUFV3 and NDUFA10 and NDUFS5 and NDUFB10 and MT-ND3 and NDUFS3 and TUSC3 and MT-ND6 and MT-ND4L and NDUFB6 and NDUFB1 and NDUFA7 and NDUFV1 and NDUFA5 and MT-ND4 and COXFA4 and NDUFA13 and NDUFB8 and NDUFA9 and NDUFA11 and NDUFB5 and NDUFS4 and NDUFB7 and MT-ND2 and NDUFA2 and NDUFA8 and NDUFB2 and NDUFAB1 and MT-ND1 and MT-ND5 and NDUFV2) or (NDUFB9 and NDUFS2 and NDUFS1 and NDUFA12 and NDUFA6 and NDUFB3 and NDUFB4 and NDUFS6 and NDUFA3 and NDUFC2 and NDUFS7 and NDUFA1 and NDUFS8 and NDUFB6 and NDUFC1 and NDUFV3 and NDUFA10 and NDUFS5 and MT-ND3 and NDUFB10 and NDUFS3 and TUSC3 and MT-ND6 and MT-ND4L and NDUFB1 and NDUFA7 and NDUFV1 and NDUFA5 and MT-ND4 and COXFA4 and NDUFA13 and NDUFB8 and NDUFA9 and NDUFA11 and NDUFB5 and NDUFS4 and NDUFB7 and MT-ND2 and NDUFA2 and NDUFA8 and NDUFB2 and MT-ND1 and NDUFAB1 and NDUFV2 and MT-ND5) or (NDUFB9 and NDUFS2 and NDUFS1 and NDUFA6 and NDUFA12 and NDUFB3 and NDUFB4 and NDUFS6 and NDUFC2 and NDUFA3 and NDUFA1 and NDUFS7 and NDUFS8 and TUSC3 and NDUFC1 and NDUFA10 and NDUFS5 and MT-ND3 and NDUFB10 and NDUFS3 and MT-ND6 and NDUFB6 and MT-ND4L and NDUFB1 and NDUFA7 and NDUFV1 and NDUFA5 and MT-ND4 and COXFA4 and NDUFA13 and NDUFB8 and NDUFA9 and NDUFB5 and NDUFA11 and NDUFS4 and NDUFB7 and MT-ND2 and NDUFA2 and NDUFA8 and NDUFB2 and MT-ND1 and NDUFV3 and NDUFAB1 and MT-ND5 and NDUFV2) or (NDUFB9 and NDUFS2 and NDUFS1 and NDUFA6 and NDUFA12 and NDUFB3 and NDUFB4 and NDUFS6 and NDUFC2 and NDUFA3 and NDUFS7 and NDUFA1 and NDUFS8 and TUSC3 and NDUFB6 and NDUFC1 and NDUFV3 and NDUFA10 and NDUFS5 and MT-ND3 and NDUFB10 and NDUFS3 and MT-ND6 and MT-ND4L and NDUFB1 and NDUFA7 and NDUFA5 and NDUFV1 and MT-ND4 and COXFA4 and NDUFA13 and NDUFB8 and NDUFA9 and NDUFB5 and NDUFA11 and NDUFS4 and NDUFB7 and MT-ND2 and NDUFA2 and NDUFA8 and NDUFB2 and NDUFAB1 and MT-ND1 and MT-ND5 and NDUFV2 and NDUFB11) | -
sIEC_Htmi | sIEC_h [compartment i] → sIEC_h [mitochondrion] | several | - | SLC25A14 or UCP3 or UCP3 or UCP2 or SLC25A14 or UCP1 or SLC25A27 | -
sIEC_CYOOm2i | 8 sIEC_h [mitochondrion] + sIEC_o2 [mitochondrion] + 4 sIEC_focytC [mitochondrion] → 2 sIEC_h2o [mitochondrion] + 4 sIEC_ficytC [mitochondrion] + 4 sIEC_h [compartment i] | several | - | (UQCRC1 and UQCRH and MT-CYB and UQCR11 and UQCR10 and UQCRC2 and CYC1 and UQCRFS1 and UQCRQ and UQCRB and COX6A1 and COX7A2 and COX6B1 and COX7C and COX4I1 and COX7B and COX5B and COX6A2 and COX6C and COX7B2 and COX8A and COX5A and COX8C) or (UQCRC1 and UQCRH and UQCR10 and UQCR11 and MT-CYB and UQCRC2 and UQCRFS1 and CYC1 and UQCRQ and UQCRB and COX6A1 and COX7A2 and COX6B1 and COX7C and COX4I1 and COX7B and COX5B and COX6A2 and COX6C and COX7B2 and COX8A and COX5A and COX8C) | -
sIEC_q10h2tc | sIEC_q10h2 [mitochondrion] ⇌ sIEC_q10h2 [cytosol] | several | - | - | -
sIEC_Q10H2e | sIEC_q10h2 [cytosol] ⇌ sIEC_q10h2 [extracellular space] | several | - | - | -
sIEC_EX_q10h2(e)_[bc] | sIEC_q10h2 [extracellular space] → q10h2 [bc] | several | - | - | -
sIEC_Q10H2e[bpI] | sIEC_q10h2 [cytosol] ⇌ sIEC_q10h2 [bpI] | several | - | - | -
sIEC_EX_q10h2[bpI]_[bp] | sIEC_q10h2 [bpI] → q10h2 [bp] | several | - | - | -
sIEC_FUMtm | sIEC_fum [cytosol] + sIEC_pi [mitochondrion] ⇌ sIEC_pi [cytosol] + sIEC_fum [mitochondrion] | several | - | SLC25A10 | -
sIEC_C16txc | sIEC_h2o [cytosol] + sIEC_atp [cytosol] + sIEC_pmtcoa [cytosol] ⇌ sIEC_h [cytosol] + sIEC_adp [cytosol] + sIEC_pi [cytosol] + sIEC_pmtcoa [compartment x] | several | - | ABCD1 | -
sIEC_STCOATxc | sIEC_h2o [cytosol] + sIEC_atp [cytosol] + sIEC_stcoa [cytosol] ⇌ sIEC_h [cytosol] + sIEC_adp [cytosol] + sIEC_pi [cytosol] + sIEC_stcoa [compartment x] | several | - | ABCD1 | -
sIEC_BTNt4i[luI] | sIEC_h [cytosol] + sIEC_btn [luI] → sIEC_h [luI] + sIEC_btn [cytosol] | several | - | SLC19A3 | -
sIEC_BTNTe[bpI] | sIEC_btn [cytosol] → sIEC_btn [bpI] | several | - | - | -
sIEC_EX_btn[bpI]_[bp] | sIEC_btn [bpI] → btn [bp] | several | - | - | -
Liver_EX_btn[bpL]_[bp] | btn [bp] → Liver_btn [bpL] | several | - | - | -
sIEC_DALAt2r[luI] | sIEC_h [luI] + sIEC_ala_D [luI] → sIEC_h [cytosol] + sIEC_ala_D [cytosol] | several | - | SLC36A1 | -
sIEC_ALA-DTDe | sIEC_ala_D [cytosol] → sIEC_ala_D [extracellular space] | several | - | - | -
sIEC_ALADGLNexR | sIEC_ala_D [extracellular space] + sIEC_gln_L [cytosol] ⇌ sIEC_ala_D [cytosol] + sIEC_gln_L [extracellular space] | several | - | SLC7A10 and SLC3A2 | -
sIEC_ALADGLYexR | sIEC_ala_D [extracellular space] + sIEC_gly [cytosol] ⇌ sIEC_ala_D [cytosol] + sIEC_gly [extracellular space] | several | - | SLC7A10 and SLC3A2 | -
sIEC_DALAxt | sIEC_ala_D [cytosol] → sIEC_ala_D [compartment x] | several | - | - | -
sIEC_ALA-DTDe[bpI] | sIEC_ala_D [cytosol] → sIEC_ala_D [bpI] | several | - | - | -
sIEC_ALADGLNexR[bpI] | sIEC_gln_L [cytosol] + sIEC_ala_D [bpI] ⇌ sIEC_ala_D [cytosol] + sIEC_gln_L [bpI] | several | - | SLC7A10 and SLC3A2 | -
sIEC_ALADGLYexR[bpI] | sIEC_gly [cytosol] + sIEC_ala_D [bpI] ⇌ sIEC_ala_D [cytosol] + sIEC_gly [bpI] | several | - | SLC7A10 and SLC3A2 | -
sIEC_GLYt4[bpI] | sIEC_na1 [bpI] + sIEC_gly [bpI] → sIEC_na1 [cytosol] + sIEC_gly [cytosol] | several | - | SLC38A1 or SLC6A14 or SLC38A2 or SLC38A4 or (SLC6A19 and CLTRN) or (SLC6A19 and ACE2) | -
sIEC_GLYSNAT5tc[luI] | sIEC_h [cytosol] + sIEC_na1 [luI] + sIEC_gly [luI] ⇌ sIEC_na1 [cytosol] + sIEC_h [luI] + sIEC_gly [cytosol] | several | - | SLC38A5 | -
sIEC_GLYtm | sIEC_gly [cytosol] ⇌ sIEC_gly [mitochondrion] | several | - | - | -
sIEC_SERDGLYexR | sIEC_gly [cytosol] + sIEC_ser_D [extracellular space] ⇌ sIEC_gly [extracellular space] + sIEC_ser_D [cytosol] | several | - | SLC7A10 and SLC3A2 | -
sIEC_GLYt4 | sIEC_na1 [extracellular space] + sIEC_gly [extracellular space] → sIEC_na1 [cytosol] + sIEC_gly [cytosol] | several | - | SLC38A1 or SLC6A14 or SLC38A2 or SLC38A4 or (SLC6A19 and CLTRN) or (SLC6A19 and ACE2) | -
sIEC_SERGLYexR | sIEC_gly [cytosol] + sIEC_ser_L [extracellular space] ⇌ sIEC_gly [extracellular space] + sIEC_ser_L [cytosol] | several | - | SLC7A10 and SLC3A2 | -
sIEC_THRGLYexR | sIEC_gly [cytosol] + sIEC_thr_L [extracellular space] ⇌ sIEC_gly [extracellular space] + sIEC_thr_L [cytosol] | several | - | SLC7A10 and SLC3A2 | -
sIEC_EX_gly(e)_[bc] | sIEC_gly [extracellular space] → gly [bc] | several | - | - | -
Spleen_EX_gly(e)_[bc] | Spleen_gly [extracellular space] ⇌ gly [bc] | several | - | - | -
BBB_GLY[CSF]upt | gly [bc] → gly [csf] | several | - | - | -
Brain_EX_gly(e)_[csf] | Brain_gly [extracellular space] ⇌ gly [csf] | several | - | - | -
Scord_EX_gly(e)_[csf] | Scord_gly [extracellular space] ⇌ gly [csf] | several | - | - | -
BBB_GLY[CSF]exp | gly [csf] → gly [bc] | several | - | - | -
Muscle_EX_gly(e)_[bc] | Muscle_gly [extracellular space] ⇌ gly [bc] | several | - | - | -
Retina_EX_gly(e)_[bc] | Retina_gly [extracellular space] ⇌ gly [bc] | several | - | - | -
Heart_EX_gly(e)_[bc] | Heart_gly [extracellular space] ⇌ gly [bc] | several | - | - | -
Agland_EX_gly(e)_[bc] | Agland_gly [extracellular space] ⇌ gly [bc] | several | - | - | -
Urinarybladder_EX_gly(e)_[bc] | Urinarybladder_gly [extracellular space] ⇌ gly [bc] | several | - | - | -
Thyroidgland_EX_gly(e)_[bc] | Thyroidgland_gly [extracellular space] ⇌ gly [bc] | several | - | - | -
Pthyroidgland_EX_gly(e)_[bc] | Pthyroidgland_gly [extracellular space] ⇌ gly [bc] | several | - | - | -
Stomach_EX_gly(e)_[bc] | Stomach_gly [extracellular space] ⇌ gly [bc] | several | - | - | -
Testis_EX_gly(e)_[bc] | Testis_gly [extracellular space] ⇌ gly [bc] | several | - | - | -
Prostate_EX_gly(e)_[bc] | Prostate_gly [extracellular space] ⇌ gly [bc] | several | - | - | -
Bcells_EX_gly(e)_[bc] | Bcells_gly [extracellular space] ⇌ gly [bc] | several | - | - | -
Monocyte_EX_gly(e)_[bc] | Monocyte_gly [extracellular space] ⇌ gly [bc] | several | - | - | -
RBC_EX_gly(e)_[bc] | RBC_gly [extracellular space] ⇌ gly [bc] | several | - | - | -
Lung_EX_gly(e)_[bc] | Lung_gly [extracellular space] ⇌ gly [bc] | several | - | - | -
Adipocytes_EX_gly(e)_[bc] | Adipocytes_gly [extracellular space] ⇌ gly [bc] | several | - | - | -
CD4Tcells_EX_gly(e)_[bc] | CD4Tcells_gly [extracellular space] ⇌ gly [bc] | several | - | - | -
Nkcells_EX_gly(e)_[bc] | Nkcells_gly [extracellular space] ⇌ gly [bc] | several | - | - | -
Platelet_EX_gly(e)_[bc] | Platelet_gly [extracellular space] ⇌ gly [bc] | several | - | - | -
Colon_EX_gly(e)_[bc] | gly [bc] → Colon_gly [extracellular space] | several | - | - | -
Skin_EX_gly(e)_[bc] | Skin_gly [extracellular space] ⇌ gly [bc] | several | - | - | -
Gall_EX_gly(e)_[bc] | gly [bc] → Gall_gly [extracellular space] | several | - | - | -
sIEC_GLYt2r | sIEC_gly [extracellular space] + sIEC_h [extracellular space] ⇌ sIEC_h [cytosol] + sIEC_gly [cytosol] | several | - | SLC36A2 or SLC36A1 | -
sIEC_SERDGLYexR[bpI] | sIEC_gly [cytosol] + sIEC_ser_D [bpI] ⇌ sIEC_ser_D [cytosol] + sIEC_gly [bpI] | several | - | SLC7A10 and SLC3A2 | -
sIEC_SERGLYexR[bpI] | sIEC_gly [cytosol] + sIEC_ser_L [bpI] ⇌ sIEC_ser_L [cytosol] + sIEC_gly [bpI] | several | - | SLC7A10 and SLC3A2 | -
sIEC_THRGLYexR[bpI] | sIEC_gly [cytosol] + sIEC_thr_L [bpI] ⇌ sIEC_thr_L [cytosol] + sIEC_gly [bpI] | several | - | SLC7A10 and SLC3A2 | -
sIEC_EX_gly[bpI]_[bp] | sIEC_gly [bpI] → gly [bp] | several | - | - | -
sIEC_ASNTHRNaEx[luI] | sIEC_na1 [luI] + sIEC_asn_L [luI] + sIEC_thr_L [cytosol] → sIEC_na1 [cytosol] + sIEC_asn_L [cytosol] + sIEC_thr_L [luI] | several | - | SLC1A5 | -
sIEC_HISSNAT5tc[luI] | sIEC_h [cytosol] + sIEC_na1 [luI] + sIEC_his_L [luI] ⇌ sIEC_na1 [cytosol] + sIEC_h [luI] + sIEC_his_L [cytosol] | several | - | SLC38A5 | -
sIEC_ASPDt6[luI] | 3 sIEC_na1 [luI] + sIEC_h [luI] + sIEC_asp_D [luI] + sIEC_k [cytosol] → sIEC_h [cytosol] + 3 sIEC_na1 [cytosol] + sIEC_asp_D [cytosol] + sIEC_k [luI] | several | - | SLC1A6 or SLC1A1 or SLC1A3 or SLC1A2 or SLC1A7 | -
sIEC_ASPDTDe | sIEC_asp_D [cytosol] ⇌ sIEC_asp_D [extracellular space] | several | - | - | -
sIEC_EX_asp_D(e)_[bc] | sIEC_asp_D [extracellular space] → asp_D [bc] | several | - | - | -
Spleen_EX_asp_D(e)_[bc] | Spleen_asp_D [extracellular space] ⇌ asp_D [bc] | several | - | - | -
Lung_EX_asp_D(e)_[bc] | Lung_asp_D [extracellular space] ⇌ asp_D [bc] | several | - | - | -
Muscle_EX_asp_D(e)_[bc] | Muscle_asp_D [extracellular space] ⇌ asp_D [bc] | several | - | - | -
Skin_EX_asp_D(e)_[bc] | Skin_asp_D [extracellular space] ⇌ asp_D [bc] | several | - | - | -
Heart_EX_asp_D(e)_[bc] | Heart_asp_D [extracellular space] ⇌ asp_D [bc] | several | - | - | -
Agland_EX_asp_D(e)_[bc] | Agland_asp_D [extracellular space] ⇌ asp_D [bc] | several | - | - | -
Urinarybladder_EX_asp_D(e)_[bc] | Urinarybladder_asp_D [extracellular space] ⇌ asp_D [bc] | several | - | - | -
Thyroidgland_EX_asp_D(e)_[bc] | Thyroidgland_asp_D [extracellular space] ⇌ asp_D [bc] | several | - | - | -
Pthyroidgland_EX_asp_D(e)_[bc] | Pthyroidgland_asp_D [extracellular space] ⇌ asp_D [bc] | several | - | - | -
Stomach_EX_asp_D(e)_[bc] | Stomach_asp_D [extracellular space] ⇌ asp_D [bc] | several | - | - | -
Testis_EX_asp_D(e)_[bc] | Testis_asp_D [extracellular space] ⇌ asp_D [bc] | several | - | - | -
Prostate_EX_asp_D(e)_[bc] | Prostate_asp_D [extracellular space] ⇌ asp_D [bc] | several | - | - | -
BBB_ASP_D[CSF]upt | asp_D [bc] → asp_D [csf] | several | - | - | -
Brain_EX_asp_D(e)_[csf] | Brain_asp_D [extracellular space] ⇌ asp_D [csf] | several | - | - | -
BBB_ASP_D[CSF]exp | asp_D [csf] → asp_D [bc] | several | - | - | -
sIEC_ASPDTDe[bpI] | sIEC_asp_D [cytosol] ⇌ sIEC_asp_D [bpI] | several | - | - | -
sIEC_EX_asp_D[bpI]_[bp] | sIEC_asp_D [bpI] → asp_D [bp] | several | - | - | -
Liver_EX_asp_D[bpL]_[bp] | asp_D [bp] → Liver_asp_D [bpL] | several | - | - | -
Liver_ASPDTDe[bpL] | Liver_asp_D [cytosol] ⇌ Liver_asp_D [bpL] | several | - | - | -
sIEC_ASPDxt | sIEC_asp_D [compartment x] ⇌ sIEC_asp_D [cytosol] | several | - | - | -
sIEC_FE2tm | sIEC_h [cytosol] + sIEC_fe2 [cytosol] → sIEC_h [mitochondrion] + sIEC_fe2 [mitochondrion] | several | - | - | -
sIEC_Htr | sIEC_h [cytosol] ⇌ sIEC_h [endoplasmic reticulum] | several | - | - | -
sIEC_Khte[luI] | sIEC_h [cytosol] + sIEC_k [luI] ⇌ sIEC_h [luI] + sIEC_k [cytosol] | several | - | - | -
sIEC_ASPt6[luI] | 3 sIEC_na1 [luI] + sIEC_h [luI] + sIEC_k [cytosol] + sIEC_asp_L [luI] → sIEC_h [cytosol] + 3 sIEC_na1 [cytosol] + sIEC_asp_L [cytosol] + sIEC_k [luI] | several | - | SLC1A6 or SLC1A1 or SLC1A3 or SLC1A2 or SLC1A7 | -
sIEC_L_LACt2r | sIEC_h [extracellular space] + sIEC_lac_L [extracellular space] ⇌ sIEC_h [cytosol] + sIEC_lac_L [cytosol] | several | - | SLC16A7 or SLC16A8 or SLC16A1 or SLC16A3 or BSG | -
sIEC_PYRt2p | sIEC_h [cytosol] + sIEC_pyr [cytosol] ⇌ sIEC_pyr [compartment x] + sIEC_h [compartment x] | several | - | SLC16A1 or SLC16A7 | -
sIEC_THMt3[luI] | sIEC_h [cytosol] + sIEC_thm [luI] ⇌ sIEC_h [luI] + sIEC_thm [cytosol] | several | - | SLC19A3 or SLC19A2 | -
sIEC_BALAPAT1tc[luI] | sIEC_h [luI] + sIEC_ala_B [luI] → sIEC_h [cytosol] + sIEC_ala_B [cytosol] | several | - | SLC36A1 | -
sIEC_r0899 | sIEC_ala_B [cytosol] ⇌ sIEC_ala_B [extracellular space] | several | - | - | -
sIEC_EX_ala_B(e)_[bc] | sIEC_ala_B [extracellular space] → ala_B [bc] | several | - | - | -
Liver_EX_ala_B(e)_[bc] | Liver_ala_B [extracellular space] ⇌ ala_B [bc] | several | - | - | -
Pancreas_EX_ala_B(e)_[bc] | ala_B [bc] → Pancreas_ala_B [extracellular space] | several | - | - | -
Pancreas_BALABETAtc | 2 Pancreas_na1 [extracellular space] + Pancreas_ala_B [extracellular space] + Pancreas_cl [extracellular space] → 2 Pancreas_na1 [cytosol] + Pancreas_ala_B [cytosol] + Pancreas_cl [cytosol] | several | - | SLC6A6 | -
Pancreas_r0899[luP] | Pancreas_ala_B [cytosol] ⇌ Pancreas_ala_B [luP] | several | - | - | -
Pancreas_EX_ala_B[luP]_[lu] | Pancreas_ala_B [luP] → ala_B [lu] | several | - | - | -
SI_EX_ala_B[lu]_[luSI] | ala_B [lu] → ala_B [luSI] | several | - | - | -
sIEC_EX_ala_B[luI]_[luSI] | sIEC_ala_B [luI] ⇌ ala_B [luSI] | several | - | - | -
SI_EX_ala_B[luSI]_[luLI] | ala_B [luSI] → ala_B [luLI] | several | - | - | -
LI_EX_ala_B[luLI]_[fe] | ala_B [luLI] → ala_B [fe] | several | - | - | -
Pancreas_KCC2t[bpP] | Pancreas_cl [bpP] + Pancreas_nh4 [bpP] ⇌ Pancreas_nh4 [cytosol] + Pancreas_cl [cytosol] | several | - | SLC12A4 or SLC12A7 or SLC12A6 | -
Pancreas_NH4tp | Pancreas_nh4 [cytosol] ⇌ Pancreas_nh4 [compartment x] | several | - | - | -
Pancreas_r0838 | Pancreas_nh4 [cytosol] ⇌ Pancreas_nh4 [mitochondrion] | several | - | - | -
Pancreas_NH4tb[luP] | Pancreas_nh4 [luP] ⇌ Pancreas_nh4 [cytosol] | several | - | - | -
Pancreas_NH4tb[bpP] | Pancreas_nh4 [bpP] ⇌ Pancreas_nh4 [cytosol] | several | - | - | -
Lung_EX_ala_B(e)_[bc] | Lung_ala_B [extracellular space] ⇌ ala_B [bc] | several | - | - | -
Muscle_EX_ala_B(e)_[bc] | Muscle_ala_B [extracellular space] ⇌ ala_B [bc] | several | - | - | -
Heart_EX_ala_B(e)_[bc] | Heart_ala_B [extracellular space] ⇌ ala_B [bc] | several | - | - | -
Bcells_EX_ala_B(e)_[bc] | Bcells_ala_B [extracellular space] ⇌ ala_B [bc] | several | - | - | -
Kidney_EX_ala_B(e)_[bc] | ala_B [bc] → Kidney_ala_B [extracellular space] | several | - | - | -
Kidney_EX_ala_B(e)_[u] | Kidney_ala_B [extracellular space] → ala_B [compartment u] | several | - | - | -
Kidney_EX_ala_B(e)_[bcK] | Kidney_ala_B [extracellular space] → Kidney_ala_B [bcK] | several | - | - | -
Kidney_EX_ala_B[bcK]_[bc] | Kidney_ala_B [bcK] → ala_B [bc] | several | - | - | -
BBB_ALA_B[CSF]upt | ala_B [bc] → ala_B [csf] | several | - | - | -
BBB_ALA_B[CSF]exp | ala_B [csf] → ala_B [bc] | several | - | - | -
Retina_EX_ala_B(e)_[bc] | Retina_ala_B [extracellular space] ⇌ ala_B [bc] | several | - | - | -
Monocyte_EX_ala_B(e)_[bc] | Monocyte_ala_B [extracellular space] ⇌ ala_B [bc] | several | - | - | -
Brain_EX_ala_B(e)_[csf] | Brain_ala_B [extracellular space] ⇌ ala_B [csf] | several | - | - | -
Kidney_BALABETAtc[bcK] | 2 Kidney_na1 [bcK] + Kidney_cl [bcK] + Kidney_ala_B [bcK] → 2 Kidney_na1 [cytosol] + Kidney_ala_B [cytosol] + Kidney_cl [cytosol] | several | - | SLC6A6 | -
sIEC_r0899[bpI] | sIEC_ala_B [cytosol] ⇌ sIEC_ala_B [bpI] | several | - | - | -
sIEC_EX_ala_B[bpI]_[bp] | sIEC_ala_B [bpI] → ala_B [bp] | several | - | - | -
Liver_EX_ala_B[bpL]_[bp] | ala_B [bp] → Liver_ala_B [bpL] | several | - | - | -
Liver_r0899[bpL] | Liver_ala_B [cytosol] ⇌ Liver_ala_B [bpL] | several | - | - | -
sIEC_LEULEUt | sIEC_h [extracellular space] + sIEC_leuleu [extracellular space] ⇌ sIEC_h [cytosol] + sIEC_leuleu [cytosol] | several | - | - | -
sIEC_LEULEUt[bpI] | sIEC_h [bpI] + sIEC_leuleu [bpI] ⇌ sIEC_h [cytosol] + sIEC_leuleu [cytosol] | several | - | - | -
sIEC_L_LACt2r[bpI] | sIEC_h [bpI] + sIEC_lac_L [bpI] ⇌ sIEC_h [cytosol] + sIEC_lac_L [cytosol] | several | - | SLC16A7 or SLC16A8 or SLC16A1 or SLC16A3 or BSG | -
sIEC_FOLTle | sIEC_h [extracellular space] + sIEC_fol [extracellular space] ⇌ sIEC_h [cytosol] + sIEC_fol [cytosol] | several | - | SLC46A1 | -
sIEC_FOLt2[luI] | sIEC_oh1 [cytosol] + sIEC_fol [luI] ⇌ sIEC_oh1 [luI] + sIEC_fol [cytosol] | several | - | SLC19A1 or SLC19A1 | -
sIEC_EX_oh1[luI]_[luSI] | sIEC_oh1 [luI] ⇌ Hydroxide ion HO [luSI] | several | - | - | -
SI_EX_oh1[luSI]_[luLI] | Hydroxide ion HO [luSI] → Hydroxide ion HO [luLI] | several | - | - | -
LI_EX_oh1[luLI]_[fe] | Hydroxide ion HO [luLI] → Hydroxide ion HO [fe] | several | - | - | -
sIEC_GLYt2r[bpI] | sIEC_h [cytosol] + sIEC_gly [cytosol] → sIEC_h [bpI] + sIEC_gly [bpI] | several | - | SLC36A2 or SLC36A1 | -
sIEC_ALAyLATthc[bpI] | sIEC_arg_L [cytosol] + sIEC_ala_L [bpI] + sIEC_h [bpI] → sIEC_h [cytosol] + sIEC_ala_L [cytosol] + sIEC_arg_L [bpI] | several | - | (SLC3A2 and SLC7A6) or (SLC7A7 and SLC3A2) | -
sIEC_EX_arg_L[bpI]_[bp] | sIEC_arg_L [bpI] → arg_L [bp] | several | - | - | -
sIEC_3MOBt2im | sIEC_h [cytosol] + sIEC_3mob [cytosol] → sIEC_h [mitochondrion] + sIEC_3mob [mitochondrion] | several | - | - | -
sIEC_GLNyLATthc[bpI] | sIEC_arg_L [cytosol] + sIEC_h [bpI] + sIEC_gln_L [bpI] → sIEC_h [cytosol] + sIEC_gln_L [cytosol] + sIEC_arg_L [bpI] | several | - | (SLC3A2 and SLC7A6) or (SLC7A7 and SLC3A2) | -
sIEC_GLNtm | sIEC_gln_L [cytosol] → sIEC_gln_L [mitochondrion] | several | - | - | -
sIEC_SERDGLNexR | sIEC_gln_L [cytosol] + sIEC_ser_D [extracellular space] ⇌ sIEC_gln_L [extracellular space] + sIEC_ser_D [cytosol] | several | - | SLC7A10 and SLC3A2 | -
sIEC_r1584 | sIEC_gln_L [extracellular space] + sIEC_ile_L [cytosol] → sIEC_gln_L [cytosol] + sIEC_ile_L [extracellular space] | several | - | SLC7A5 | -
sIEC_SERGLNNaEx[luI] | sIEC_na1 [luI] + sIEC_gln_L [cytosol] + sIEC_ser_L [luI] → sIEC_na1 [cytosol] + sIEC_gln_L [luI] + sIEC_ser_L [cytosol] | several | - | SLC1A5 | -
sIEC_GLNt4[luI] | sIEC_na1 [luI] + sIEC_gln_L [luI] → sIEC_na1 [cytosol] + sIEC_gln_L [cytosol] | several | - | SLC38A1 or SLC6A14 or SLC38A2 or SLC38A4 or (SLC6A19 and CLTRN) or (SLC6A19 and ACE2) | -
sIEC_SERGLNexR | sIEC_gln_L [cytosol] + sIEC_ser_L [extracellular space] ⇌ sIEC_gln_L [extracellular space] + sIEC_ser_L [cytosol] | several | - | SLC7A10 and SLC3A2 | -
sIEC_r1575 | sIEC_gln_L [extracellular space] + sIEC_phe_L [cytosol] → sIEC_gln_L [cytosol] + sIEC_phe_L [extracellular space] | several | - | SLC7A5 | -
sIEC_THRGLNNaEx[luI] | sIEC_na1 [luI] + sIEC_gln_L [cytosol] + sIEC_thr_L [luI] → sIEC_na1 [cytosol] + sIEC_gln_L [luI] + sIEC_thr_L [cytosol] | several | - | SLC1A5 | -
sIEC_r1578[luI] | sIEC_leu_L [cytosol] + sIEC_gln_L [luI] → sIEC_leu_L [luI] + sIEC_gln_L [cytosol] | several | - | SLC7A5 | -
sIEC_THRGLNexR | sIEC_gln_L [cytosol] + sIEC_thr_L [extracellular space] ⇌ sIEC_gln_L [extracellular space] + sIEC_thr_L [cytosol] | several | - | SLC7A10 and SLC3A2 | -
sIEC_GLNt4 | sIEC_na1 [extracellular space] + sIEC_gln_L [extracellular space] → sIEC_na1 [cytosol] + sIEC_gln_L [cytosol] | several | - | SLC38A1 or SLC6A14 or SLC38A2 or SLC38A4 or (SLC6A19 and CLTRN) or (SLC6A19 and ACE2) | -
sIEC_SERDGLNexR[bpI] | sIEC_gln_L [cytosol] + sIEC_ser_D [bpI] ⇌ sIEC_ser_D [cytosol] + sIEC_gln_L [bpI] | several | - | SLC7A10 and SLC3A2 | -
sIEC_r1584[bpI] | sIEC_ile_L [cytosol] + sIEC_gln_L [bpI] → sIEC_gln_L [cytosol] + sIEC_ile_L [bpI] | several | - | SLC7A5 | -
sIEC_SERGLNexR[bpI] | sIEC_gln_L [cytosol] + sIEC_ser_L [bpI] ⇌ sIEC_ser_L [cytosol] + sIEC_gln_L [bpI] | several | - | SLC7A10 and SLC3A2 | -
sIEC_r1575[bpI] | sIEC_phe_L [cytosol] + sIEC_gln_L [bpI] → sIEC_gln_L [cytosol] + sIEC_phe_L [bpI] | several | - | SLC7A5 | -
sIEC_THRGLNexR[bpI] | sIEC_gln_L [cytosol] + sIEC_thr_L [bpI] ⇌ sIEC_thr_L [cytosol] + sIEC_gln_L [bpI] | several | - | SLC7A10 and SLC3A2 | -
sIEC_GLNt4[bpI] | sIEC_na1 [bpI] + sIEC_gln_L [bpI] → sIEC_na1 [cytosol] + sIEC_gln_L [cytosol] | several | - | SLC38A1 or SLC6A14 or SLC38A2 or SLC38A4 or (SLC6A19 and CLTRN) or (SLC6A19 and ACE2) | -
sIEC_r2525 | sIEC_gln_L [extracellular space] ⇌ sIEC_gln_L [cytosol] | several | - | SLC43A1 | -
sIEC_r2525[bpI] | sIEC_gln_L [cytosol] → sIEC_gln_L [bpI] | several | - | SLC43A1 | -
sIEC_r1923[bpI] | sIEC_arg_L [cytosol] + sIEC_na1 [bpI] + sIEC_gln_L [bpI] → sIEC_na1 [cytosol] + sIEC_gln_L [cytosol] + sIEC_arg_L [bpI] | several | - | SLC7A6 | -
sIEC_PIt7[luI] | 3 sIEC_na1 [luI] + sIEC_pi [luI] ⇌ 3 sIEC_na1 [cytosol] + sIEC_pi [cytosol] | several | - | SLC17A4 or SLC17A3 or SLC17A2 or SLC17A1 or SLC34A1 or SLC34A2 | -
sIEC_2HCO3_NAt[luI] | sIEC_na1 [luI] + 2 sIEC_hco3 [luI] ⇌ 2 sIEC_hco3 [cytosol] + sIEC_na1 [cytosol] | several | - | SLC4A5 or SLC4A4 or SLC4A5 or SLC4A5 or SLC4A5 | -
sIEC_7DHCHOLt[bpI] | sIEC_hco3 [cytosol] + sIEC_7dhchol [bpI] ⇌ sIEC_hco3 [bpI] + sIEC_7dhchol [cytosol] | several | - | SLCO1B3 or SLCO1B1 or SLC51B or SLC51A | -
sIEC_7DHCHOLabc[bpI] | sIEC_h2o [cytosol] + sIEC_atp [cytosol] + sIEC_7dhchol [cytosol] → sIEC_h [cytosol] + sIEC_adp [cytosol] + sIEC_pi [cytosol] + sIEC_7dhchol [bpI] | several | - | ABCC3 or ABCB11 or ABCC3 or ABCC3 or ABCC2 or ABCC4 | -
sIEC_EX_7dhchol[bpI]_[bp] | sIEC_7dhchol [bpI] → 7dhchol [bp] | several | - | - | -
sIEC_MALtm | sIEC_mal_L [cytosol] + sIEC_pi [mitochondrion] ⇌ sIEC_pi [cytosol] + sIEC_mal_L [mitochondrion] | several | - | SLC25A10 | -
sIEC_AKGMALtm | sIEC_akg [mitochondrion] + sIEC_mal_L [cytosol] ⇌ sIEC_akg [cytosol] + sIEC_mal_L [mitochondrion] | several | - | SLC25A11 or SLC25A10 | -
sIEC_r0913 | sIEC_icit [mitochondrion] + sIEC_mal_L [cytosol] ⇌ sIEC_icit [cytosol] + sIEC_mal_L [mitochondrion] | several | - | SLC25A1 | -
sIEC_r1423 | sIEC_pi [cytosol] ⇌ sIEC_pi [extracellular space] | several | - | - | -
sIEC_EX_pi(e)_[bc] | sIEC_pi [extracellular space] → Phosphate [bc] | several | - | - | -
sIEC_PIter | sIEC_pi [endoplasmic reticulum] ⇌ sIEC_pi [cytosol] | several | - | SLC37A4 | -
sIEC_r1423[bpI] | sIEC_pi [cytosol] ⇌ sIEC_pi [bpI] | several | - | - | -
sIEC_EX_pi[bpI]_[bp] | sIEC_pi [bpI] → Phosphate [bp] | several | - | - | -
sIEC_EX_hco3[bpI]_[bp] | sIEC_hco3 [bpI] → hco3 [bp] | several | - | - | -
sIEC_7DHCDCHOLt[bpI] | sIEC_hco3 [cytosol] + sIEC_7dhcdchol [bpI] ⇌ sIEC_hco3 [bpI] + sIEC_7dhcdchol [cytosol] | several | - | SLCO1B3 or SLCO1B1 or SLC51B or SLC51A | -
sIEC_7DHCDCHOLabc[bpI] | sIEC_h2o [cytosol] + sIEC_atp [cytosol] + sIEC_7dhcdchol [cytosol] → sIEC_h [cytosol] + sIEC_adp [cytosol] + sIEC_pi [cytosol] + sIEC_7dhcdchol [bpI] | several | - | ABCC3 or ABCB11 or ABCC3 or ABCC3 or ABCC2 or ABCC4 | -
sIEC_EX_7dhcdchol[bpI]_[bp] | sIEC_7dhcdchol [bpI] → 7dhcdchol [bp] | several | - | - | -
sIEC_UCHOLt[bpI] | sIEC_hco3 [cytosol] + sIEC_uchol [bpI] ⇌ sIEC_hco3 [bpI] + sIEC_uchol [cytosol] | several | - | SLCO1B3 or SLCO1B1 or SLC51B or SLC51A | -
sIEC_UDCHOLt[bpI] | sIEC_hco3 [cytosol] + sIEC_HC02194 [bpI] ⇌ sIEC_hco3 [bpI] + sIEC_HC02194 [cytosol] | several | - | SLCO1B3 or SLCO1B1 or SLC51B or SLC51A | -
sIEC_HC02194te[bpI] | sIEC_h2o [cytosol] + sIEC_atp [cytosol] + sIEC_HC02194 [cytosol] → sIEC_h [cytosol] + sIEC_adp [cytosol] + sIEC_pi [cytosol] + sIEC_HC02194 [bpI] | several | - | ABCC3 or ABCB11 or ABCC3 or ABCC3 or ABCC2 or ABCC4 | -
sIEC_EX_HC02194[bpI]_[bp] | sIEC_HC02194 [bpI] → HC02194 [bp] | several | - | - | -
sIEC_3DHCHOLt[bpI] | sIEC_hco3 [cytosol] + sIEC_3dhchol [bpI] ⇌ sIEC_hco3 [bpI] + sIEC_3dhchol [cytosol] | several | - | SLCO1B3 or SLCO1B1 or SLC51B or SLC51A | -

Subsystem: Transport